One subsystem of YL2 (AGStecher/OMM12-Resource), a genome-scale metabolic model of Bifidobacterium animalis: 10 reactions and 2 genes.

- ATP + L-Glutamate + 10-Formyltetrahydrofolate → H+ + ADP + Phosphate + 10-Formyl-THF-L-glutamate in the cytosol. 10-Formyltetrahydrofolate:L-glutamate ligase (ADP-forming) (EC 6.3.2.17), encoded by QQQ89897_1. MetaNetX MNXR107108.
- ABEE + 6-hydroxymethyl dihydropterin → H2O + Dihydropteroate in the cytosol. 2-amino-4-hydroxy-6-hydroxymethyl-7,8-dihydropteridine:4-aminobenzoate 2-amino-4-hydroxydihydropteridine-6-methenyltransferase (EC 2.5.1.15), no gene assigned. MetaNetX MNXR107926.
- ATP + L-Glutamate + Dihydropteroate → H+ + ADP + Phosphate + Dihydrofolate in the cytosol. 7,8-dihydropteroate:L-glutamate ligase (ADP-forming) (EC 6.3.2.17), encoded by QQQ89897_1. MetaNetX MNXR97403.
- NAD + Tetrahydrofolate ⇌ H+ + NADH + Dihydrofolate in the cytosol. 5,6,7,8-Tetrahydrofolate:NAD+ oxidoreductase (EC 1.5.1.3, 1.5.1.4), encoded by QQQ90485_1. KEGG R00936; MetaNetX MNXR97402.
- NADP + Tetrahydrofolate ⇌ H+ + NADPH + Dihydrofolate in the cytosol. 5,6,7,8-Tetrahydrofolate:NADP+ oxidoreductase (EC 1.5.1.3, 1.5.1.4), encoded by QQQ90485_1. KEGG R00939; MetaNetX MNXR97401.
- NAD + Dihydrofolate ⇌ H+ + NADH + Folate in the cytosol. Dihydrofolate:NAD+ oxidoreductase (EC 1.5.1.3, 1.5.1.4), encoded by QQQ90485_1. KEGG R02235; MetaNetX MNXR97399.
- H+ + NADPH + Folate → NADP + Dihydrofolate in the cytosol. Dihydrofolate:NADP+ oxidoreductase (EC 1.5.1.3, 1.5.1.4), encoded by QQQ90485_1. KEGG R02236; MetaNetX MNXR97400.
- 2 H+ + 2 NADPH + Folate → 2 NADP + Tetrahydrofolate in the cytosol. 5,6,7,8-tetrahydrofolate:NADP+ oxidoreductase (EC 1.5.1.3, 1.5.1.4), encoded by QQQ90485_1. KEGG R00940; MetaNetX MNXR104810.
- 2 H+ + 2 NADH + Folate → 2 NAD + Tetrahydrofolate in the cytosol. 5,6,7,8-Tetrahydrofolate:NAD+ oxidoreductase (EC 1.5.1.3, 1.5.1.4), encoded by QQQ90485_1. KEGG R00937; MetaNetX MNXR104809.
- ABEE + 2-Amino-4-hydroxy-6-hydroxymethyl-7-8-dihydropteridinediphosphate → H+ + PPi + Dihydropteroate in the cytosol. 2-amino-4-hydroxy-6-hydroxymethyl-7,8-dihydropteridine-diphosphate:4-aminobenzoate 2-amino-4-hydroxydihydropteridine-6-methenyltransferase (EC 2.5.1.15), no gene assigned. MetaNetX MNXR97439.

Subsystem: tetrahydrofolate biosynthesis